One subsystem of Pseudomonas_aeruginosa_F23197_SEED_model (liaochen1988/Source_code_for_Pseudomonas_Metabolomics_Paper), a genome-scale metabolic model of Pseudomonas aeruginosa: 35 reactions and 48 genes.
The model file names no subsystems; reactions are grouped by the subsystem or pathway that their identifiers have in BiGG, VMH, KEGG or MetaCyc, so a group may be only a fragment of its pathway.

1. trans-4-Hydroxy-L-proline 2-epimerase, EC 5.1.1.8
   trans-4-Hydroxy-L-proline <-> cis-4-Hydroxy-D-proline  (cytosol_0)
   Genes: fig|287.6611.peg.3973

2. cis-4-Hydroxy-D-proline:oxygen oxidoreductase (deaminating), EC 1.4.3.3
   O2 + cis-4-Hydroxy-D-proline -> H2O2 + H+ + 1-Pyrroline-4-hydroxy-2-carboxylate  (cytosol_0)
   Genes: fig|287.6611.peg.3974

3. Creatinine iminohydrolase, EC 3.5.4.1, 3.5.4.21
   H2O + H+ + Creatinine <-> NH3 + N-Methylhydantoin  (cytosol_0)
   Genes: fig|287.6611.peg.929 or fig|287.6611.peg.936

4. 1-Pyrroline-4-hydroxy-2-carboxylate aminohydrolase (decyclizing), EC 3.5.4.22
   NH3 + 2,5-Dioxopentanoate -> H2O + H+ + 1-Pyrroline-4-hydroxy-2-carboxylate  (cytosol_0)
   Genes: fig|287.6611.peg.3988 or fig|287.6611.peg.927

5. gamma-glutamyl-gamma aminobutyric acid dehydrogenase, EC 1.2.1.-
   H2O + NADP + gamma-glutamyl-gamma-butyraldehyde -> NADPH + 2 H+ + gamma-Glutamyl-GABA  (cytosol_0)
   Genes: fig|287.6611.peg.1897

6. L-Arginine iminohydrolase, EC 3.5.3.6
   H2O + L-Arginine -> NH3 + Citrulline  (cytosol_0)
   Genes: fig|287.6611.peg.5687 or fig|287.6611.peg.5687

7. 4-Guanidinobutanamide amidohydrolase, EC 3.5.1.4
   H2O + 4-Guanidinobutanamide -> NH3 + 4-Guanidinobutanoate  (cytosol_0)
   Genes: fig|287.6611.peg.1642 or fig|287.6611.peg.1211 or fig|287.6611.peg.1419

8. 4-Guanidinobutanoate amidinohydrolase, EC 3.5.3.7
   H2O + 4-Guanidinobutanoate <-> Urea + GABA  (cytosol_0)
   Genes: fig|287.6611.peg.466

9. L Arginine 4 aminobutanoate amidinotransferase, EC 2.1.4.1
   L-Arginine + GABA <-> Ornithine + 4-Guanidinobutanoate  (cytosol_0)
   Genes: fig|287.6611.peg.2232

10. N2-Acetyl-L-ornithine:L-glutamate N-acetyltransferase, EC 2.3.1.35
   L-Glutamate + N-Acetylornithine <-> Ornithine + N-Acetyl-L-glutamate  (cytosol_0)
   Genes: fig|287.6611.peg.4757

11. L ornithine carboxy lyase putrescine forming, EC 4.1.1.17
   Ornithine + H+ -> CO2 + Putrescine  (cytosol_0)
   Genes: fig|287.6611.peg.5800

12. L ornithine ammonia lyase cyclizing L proline forming, EC 4.3.1.12
   Ornithine <-> NH3 + L-Proline  (cytosol_0)
   Genes: fig|287.6611.peg.1143 or fig|287.6611.peg.5410

13. L-Proline:NADP+ 5-oxidoreductase, EC 1.5.1.2
   NADP + L-Proline <-> NADPH + 2 H+ + 1-Pyrroline-5-carboxylate  (cytosol_0)
   Genes: fig|287.6611.peg.420

14. L-Proline:NAD+ 5-oxidoreductase, EC 1.5.1.2
   NAD + L-Proline <-> NADH + 2 H+ + 1-Pyrroline-5-carboxylate  (cytosol_0)
   Genes: fig|287.6611.peg.420

15. proline racemase, EC 5.1.1.4
   L-Proline <-> D-Proline  (cytosol_0)
   Genes: fig|287.6611.peg.3973

16. D-Proline:oxygen oxidoreductase (deaminating), EC 1.4.3.3
   O2 + D-Proline -> H2O2 + H+ + 1-Pyrroline-2-carboxylate  (cytosol_0)
   Genes: fig|287.6611.peg.3974

17. N2-Acetyl-L-ornithine amidohydrolase, EC 3.5.1.14, 3.5.1.16
   H2O + N-Acetylornithine <-> Acetate + Ornithine  (cytosol_0)
   Genes: fig|287.6611.peg.3586

18. Carbamoyl-phosphate:L-ornithine carbamoyltransferase, EC 2.1.3.3
   Ornithine + Carbamoylphosphate -> Phosphate + H+ + Citrulline  (cytosol_0)
   Genes: fig|287.6611.peg.1487 or fig|287.6611.peg.5688

19. L arginine carboxy lyase agmatine forming, EC 4.1.1.19
   L-Arginine + H+ -> CO2 + Agmatine  (cytosol_0)
   Genes: fig|287.6611.peg.5338

20. Agmatine iminohydrolase, EC 3.5.3.12
   H2O + Agmatine -> NH3 + N-Carbamoylputrescine  (cytosol_0)
   Genes: fig|287.6611.peg.313 or fig|287.6611.peg.4017

21. carbamoyl-phosphate:N2-acetyl-L-ornithine carbamoyltransferase, EC 2.1.3.9
   Carbamoylphosphate + N-Acetylornithine -> Phosphate + H+ + N-Acetyl-L-citrulline  (cytosol_0)
   Genes: fig|287.6611.peg.586

22. 4-Aminobutyraldehyde:NAD+ oxidoreductase, EC 1.2.1.3
   H2O + NADP + 4-Aminobutanal -> NADPH + 2 H+ + GABA  (cytosol_0)
   Genes: fig|287.6611.peg.3217 or fig|287.6611.peg.5836 or fig|287.6611.peg.232 or fig|287.6611.peg.391 or fig|287.6611.peg.962 or fig|287.6611.peg.3067 or fig|287.6611.peg.786

23. 4-aminobutanal:NAD+ 1-oxidoreductase, EC 1.2.1.-, 1.2.1.19, 1.2.1.3
   H2O + NAD + 4-Aminobutanal -> NADH + 2 H+ + GABA  (cytosol_0)
   Genes: (fig|287.6611.peg.3217 or fig|287.6611.peg.5836 or fig|287.6611.peg.232 or fig|287.6611.peg.391 or fig|287.6611.peg.962 or fig|287.6611.peg.3067 or fig|287.6611.peg.786) or fig|287.6611.peg.2956 or fig|287.6611.peg.1897

24. rxn05126, EC 1.2.1.-
   H2O + NAD + gamma-glutamyl-gamma-butyraldehyde -> NADH + 2 H+ + gamma-Glutamyl-GABA  (cytosol_0)
   Genes: fig|287.6611.peg.1897

25. N2-succinyl-L-arginine iminohydrolase (decarboxylating), EC 2.6.1.69, 3.5.3.23
   2 H2O + 2 H+ + N2-Succinyl-L-arginine -> CO2 + 2 NH3 + N2-Succinyl-L-ornithine  (cytosol_0)
   Genes: fig|287.6611.peg.4366 or fig|287.6611.peg.5687

26. N2-succinyl-L-ornithine:2-oxoglutarate 5-aminotransferase, EC 2.6.1.13, 2.6.1.81
   2-Oxoglutarate + N2-Succinyl-L-ornithine <-> L-Glutamate + N-Succinyl-L-glutamate 5-semialdehyde  (cytosol_0)
   Genes: fig|287.6611.peg.4370

27. ATP:L-glutamate 5-phosphotransferase, EC 2.7.2.11
   ATP + L-Glutamate <-> ADP + L-Glutamyl 5-phosphate  (cytosol_0)
   Genes: fig|287.6611.peg.5047

28. L glutamate 5 semialdehyde NADP 5 oxidoreductase phosphorylating, EC 1.2.1.41
   NADPH + H+ + L-Glutamyl 5-phosphate -> NADP + Phosphate + L-Glutamate5-semialdehyde  (cytosol_0)
   Genes: fig|287.6611.peg.977

29. L-glutamate 5-semialdehyde dehydratase (spontaneous)
   L-Glutamate5-semialdehyde -> H2O + H+ + 1-Pyrroline-5-carboxylate  (cytosol_0)
   Genes: unknown gene

30. L-Glutamate 5-semialdehyde:NAD+ oxidoreductase, EC 1.2.1.88, 1.5.1.12
   H2O + NAD + L-Glutamate5-semialdehyde -> NADH + L-Glutamate + 2 H+  (cytosol_0)
   Genes: fig|287.6611.peg.4527

31. Acetyl-CoA:L-glutamate N-acetyltransferase, EC 2.3.1.1
   Acetyl-CoA + L-Glutamate -> CoA + H+ + N-Acetyl-L-glutamate  (cytosol_0)
   Genes: fig|287.6611.peg.4757 or fig|287.6611.peg.5723

32. N-succinyl-L-glutamate amidohydrolase, EC 3.5.1.96
   H2O + N-Succinyl-L-glutamate <-> L-Glutamate + Succinate  (cytosol_0)
   Genes: fig|287.6611.peg.4364 or fig|287.6611.peg.4364

33. N-succinyl-L-glutamate 5-semialdehyde:NAD+ oxidoreductase, EC 1.2.1.-, 1.2.1.71
   H2O + NAD + N-Succinyl-L-glutamate 5-semialdehyde -> NADH + 2 H+ + N-Succinyl-L-glutamate  (cytosol_0)
   Genes: fig|287.6611.peg.4367

34. N acetyl L glutamate 5 semialdehyde NADP 5 oxidoreductase phosphrylating, EC 1.2.1.38
   NADPH + H+ + n-acetylglutamyl-phosphate -> NADP + Phosphate + 2-Acetamido-5-oxopentanoate  (cytosol_0)
   Genes: fig|287.6611.peg.687

35. Urea-1-carboxylate amidohydrolase, EC 3.5.1.54
   H2O + 3 H+ + Allophanate -> 2 CO2 + 2 NH3  (cytosol_0)
   Genes: (fig|287.6611.peg.4868 or fig|287.6611.peg.3086 or fig|287.6611.peg.530) and (fig|287.6611.peg.529 or fig|287.6611.peg.4869 or fig|287.6611.peg.3085)

Genes: fig|287.6611.peg.3973, fig|287.6611.peg.4370, fig|287.6611.peg.5047, fig|287.6611.peg.4757, fig|287.6611.peg.5723, fig|287.6611.peg.929, fig|287.6611.peg.936, fig|287.6611.peg.5800, fig|287.6611.peg.3988, fig|287.6611.peg.927, fig|287.6611.peg.1897, fig|287.6611.peg.5687, fig|287.6611.peg.1143, fig|287.6611.peg.5410, fig|287.6611.peg.3974, fig|287.6611.peg.1642, fig|287.6611.peg.1211, fig|287.6611.peg.1419, fig|287.6611.peg.5338, fig|287.6611.peg.466, fig|287.6611.peg.420, fig|287.6611.peg.586, fig|287.6611.peg.4367, fig|287.6611.peg.3586, fig|287.6611.peg.2232, fig|287.6611.peg.4364, fig|287.6611.peg.3217, fig|287.6611.peg.5836, fig|287.6611.peg.232, fig|287.6611.peg.391, fig|287.6611.peg.962, fig|287.6611.peg.3067, fig|287.6611.peg.786, fig|287.6611.peg.2956, fig|287.6611.peg.4366, fig|287.6611.peg.977, fig|287.6611.peg.687, fig|287.6611.peg.4527, fig|287.6611.peg.4868, fig|287.6611.peg.3086, fig|287.6611.peg.530, fig|287.6611.peg.529, fig|287.6611.peg.4869, fig|287.6611.peg.3085, fig|287.6611.peg.313, fig|287.6611.peg.4017, fig|287.6611.peg.1487, fig|287.6611.peg.5688

Subsystem: Arginine and proline metabolism